Benzoxazinoid biosynthesis in Ferrimonas balearica (strain DSM 9799 / CCM 4581 / PAT)
Subsystem of Path2Models BMID000000140271, a genome-scale metabolic model of Ferrimonas balearica (strain DSM 9799 / CCM 4581 / PAT). It holds 1 reaction and 3 genes.
The model assigns no subsystems; reactions are grouped by the KEGG pathway of their KEGG reaction, so a group may be only a fragment of its pathway. Arrows are two-way because the pipeline did not curate directions.

1. (1S,2R)-1-C-(indol-3-yl)glycerol 3-phosphate D-glyceraldehyde-3-phosphate-lyase (MNXR5141_i), EC 4.1.2.8, 4.2.1.20
   indole + D-glyceraldehyde 3-phosphate ⇌ (1S,2R)-1-C-(indol-3-yl)glycerol 3-phosphate(2-)  (intracellular)
   Genes: trpA or MetaCyc_GHY2_2634_MONOMER or MetaCyc_GHY2_2635_MONOMER